Glutathione metabolism in Coxiella burnetii
Subsystem of 777.26 (emmamglass/Bacterial_Pathogens_GENRE_Database), a genome-scale metabolic model of Coxiella burnetii. It holds 6 reactions and 6 genes.
The model file names no subsystems; reactions are grouped by the subsystem or pathway that their identifiers have in BiGG, VMH, KEGG or MetaCyc, so a group may be only a fragment of its pathway.
Gene identifiers with a prefix, such as mzh:Mzhil_1631, appear to be sequence matches in KEGG and can belong to other species.

1. Glutathione Reductase (Nadph) (rxn32133_c), EC 1.6.4.2, 1.8.1.7
   NADPH + Oxidized glutathione + H+ <=> NADP + 2 GSH  (cytosol)
   Genes: mzh:Mzhil_1631

2. Cytosol Aminopeptidase (rxn31689_c), EC 3.4.11.1, 3.4.11.2, 3.4.11.23
   R-S-Cysteinylglycine + H2O <=> R-S-Alanine + Glycine  (cytosol)
   Genes: cbu:CBU_0572 or cbs:COXBURSA331_A0445

3. L-cysteinylglycine dipeptidase (rxn32991_c), EC 3.4.11.1, 3.4.11.2, 3.4.11.23
   Cys-Gly + H2O <=> L-Cysteine + Glycine  (cytosol)
   Genes: cbu:CBU_0572 or cbs:COXBURSA331_A0445

4. Glutathione Synthase (rxn27892_c), EC 6.3.2.3
   gamma-Glutamylcysteine + ATP + Glycine => ADP + Phosphate + GSH + H+  (cytosol)
   Genes: cbs:COXBURSA331_A2078

5. Gamma-Glutamylcysteine Synthetase (rxn27893_c), EC 6.3.2.2
   ATP + L-Glutamate + L-Cysteine => ADP + Phosphate + H+ + gamma-Glutamylcysteine  (cytosol)
   Genes: cbu:CBU_1874

6. Isocitrate Dehydrogenase (Nadp+) (rxn33806_c), EC 1.1.1.42
   NADP + Isocitrate => NADPH + CO2 + 2-Oxoglutarate  (cytosol)
   Genes: cbs:COXBURSA331_A1349